One subsystem of DL (cumbof/muODE), a genome-scale metabolic model of an organism or community that the file does not name: 5 reactions and 2 genes.

- 3 H2O + GTP -> PPi + 3 H+ + Formate + 2,5-Diamino-6-(5'-phosphoribosylamino)-4-pyrimidineone in the cytosol. GTP 7,8-8,9-dihydrolase (diphosphate-forming) (EC 3.5.4.25), encoded by CP102280_1_311.
- H2O + H+ + 2,5-Diamino-6-(5'-phosphoribosylamino)-4-pyrimidineone -> NH3 + 5-Amino-6--5-phosphoribosylaminouracil in the cytosol. 2,5-Diamino-6-hydroxy-4-(5-phosphoribosylamino)-pyrimidine 2-aminohydrolase (EC 3.5.4.26), encoded by CP102280_1_309.
- NADP + 5-Amino-6--5-phosphoribitylaminouracil <-> H+ + NADPH + 5-Amino-6--5-phosphoribosylaminouracil in the cytosol. 5-amino-6-(5-phosphoribitylamino)uracil:NADP+ 1'-oxidoreductase (EC 1.1.1.193), encoded by CP102280_1_309.
- H2O + H+ + 2,5-diamino-6-ribitylamino-4(3H)-pyrimidinone 5'-phosphate -> NH3 + 5-Amino-6--5-phosphoribitylaminouracil in the cytosol. 2,5-diamino-6-ribitylamino-4(3H)-pyrimidinone 5'-phosphate deaminase (EC 3.5.4.26), encoded by CP102280_1_309.
- H2O + 5-Amino-6--5-phosphoribitylaminouracil -> Phosphate + 4--1-D-Ribitylamino-5-aminouracil in the cytosol. pyrimidine phosphatase (EC 3.1.3.104), no gene assigned.

Genes: CP102280_1_311, CP102280_1_309

Subsystem: toxoflavin biosynthesis